iGC535 (cristalzucsd/Nitrosomonaseuropaea): Cofactor and Prosthetic Group Biosynthesis
Organism: an organism or community that the file does not name
138 reactions and 112 genes.
The model file names no subsystems; reactions are grouped by the subsystem or pathway that their identifiers have in BiGG, VMH, KEGG or MetaCyc, so a group may be only a fragment of its pathway.

- Adenosyl cobinamide phosphate + GTP + H+ → Adenosine-GDP-cobinamide + Diphosphate in the cytosol. Adenosyl cobinamide phosphate guanyltransferase (EC 2.7.7.62), no gene assigned.
- Adenosine-GDP-cobinamide + N1-(alpha-D-ribosyl)-5,6-dimethylbenzimidazole → Adenosylcobalamin + GMP + H+ in the cytosol. Adenosylcobalamin 5'-phosphate synthase (EC 2.7.8.26), no gene assigned.
- ATP + Cob(I)alamin + H+ ⇌ Adenosylcobalamin + Inorganic triphosphate in the cytosol. Cob(I)alamin adenosyltransferase (EC 2.5.1.17), encoded by ALW85_RS03325.
- ATP + Cobinamide + H+ ⇌ Adenosyl cobinamide + Inorganic triphosphate in the cytosol. Cobinamide adenyltransferase (EC 2.5.1.17), encoded by ALW85_RS03325.
- Chorismate + L-Glutamine → 4-amino-4-deoxychorismate + L-Glutamate in the cytosol. 4-amino-4-deoxychorismate synthase (EC 2.6.1.85), encoded by ALW85_RS00085 and ALW85_RS11225.
- 4-amino-4-deoxychorismate → 4-Aminobenzoate + H+ + Pyruvate in the cytosol. 4-aminobenzoate synthase (EC 4.1.3.38), encoded by ALW85_RS09575.
- 4-Aminobenzoate + 6-hydroxymethyl-dihydropterin pyrophosphate → Dihydropteroate + Diphosphate in the cytosol. Dihydropteroate synthase (EC 2.5.1.15), encoded by ALW85_RS02795.
- ATP + Dihydropteroate + L-Glutamate → ADP + 7,8-Dihydrofolate + H+ + Phosphate in the cytosol. Dihydrofolate synthase (EC 6.3.2.12, 6.3.2.17), encoded by ALW85_RS03635.
- 7,8-Dihydrofolate + H+ + NADPH ⇌ NADP+ + 5,6,7,8-Tetrahydrofolate in the cytosol. Dihydrofolate reductase (EC 1.5.1.3), encoded by ALW85_RS02990.
- Glyceraldehyde 3-phosphate + H+ + Pyruvate → CO2 + 1-deoxy-D-xylulose 5-phosphate in the cytosol. 1-deoxy-D-xylulose 5-phosphate synthase (EC 2.2.1.7), encoded by ALW85_RS06030.
- 1-deoxy-D-xylulose 5-phosphate + H+ + NADPH → 2-C-methyl-D-erythritol 4-phosphate + NADP+ in the cytosol. 1-deoxy-D-xylulose reductoisomerase (EC 1.1.1.267), encoded by ALW85_RS08910.
- 2-C-methyl-D-erythritol 4-phosphate + CTP + H+ → 4-(cytidine 5'-diphospho)-2-C-methyl-D-erythritol + Diphosphate in the cytosol. 2-C-methyl-D-erythritol 4-phosphate cytidylyltransferase (EC 2.7.7.60), encoded by ALW85_RS07395.
- 4-(cytidine 5'-diphospho)-2-C-methyl-D-erythritol + ATP → 2-phospho-4-(cytidine 5'-diphospho)-2-C-methyl-D-erythritol + ADP + H+ in the cytosol. 4-(cytidine 5'-diphospho)-2-C-methyl-D-erythritol kinase (EC 2.7.1.148), encoded by ALW85_RS01035 and ALW85_RS01040 and ALW85_RS01045 and ALW85_RS01050 and ALW85_RS01055 and ALW85_RS01060 and ALW85_RS01065 and ALW85_RS01070 and ALW85_RS01075.
- 2-phospho-4-(cytidine 5'-diphospho)-2-C-methyl-D-erythritol → 2-C-methyl-D-erythritol 2,4-cyclodiphosphate + CMP in the cytosol. 2-C-methyl-D-erythritol 2,4-cyclodiphosphate synthase (EC 4.6.1.12), encoded by ALW85_RS07340.
- 2-C-methyl-D-erythritol 2,4-cyclodiphosphate + NADH → 1-hydroxy-2-methyl-2-(E)-butenyl 4-diphosphate + H2O + NAD+ in the cytosol. 2C-methyl-D-erythritol 2,4 cyclodiphosphate dehydratase, encoded by ALW85_RS00780.
- 1-hydroxy-2-methyl-2-(E)-butenyl 4-diphosphate + H+ + NADH → Dimethylallyl diphosphate + H2O + NAD+ in the cytosol. 1-hydroxy-2-methyl-2-(E)-butenyl 4-diphosphate reductase (dmpp) (EC 1.17.1.2), encoded by ALW85_RS03400.
- Dimethylallyl diphosphate + Isopentenyl diphosphate → Geranyl diphosphate + Diphosphate in the cytosol. Dimethylallyltranstransferase (EC 2.5.1.1), encoded by ALW85_RS06025.
- Geranyl diphosphate + Isopentenyl diphosphate → Farnesyl diphosphate + Diphosphate in the cytosol. Geranyltranstransferase (EC 2.5.1.10), encoded by ALW85_RS06025.
- Farnesyl diphosphate + 5 Isopentenyl diphosphate → All-trans-Octaprenyl diphosphate + 5 Diphosphate in the cytosol. Octaprenyl pyrophosphate synthase (EC 2.5.1.90), encoded by ALW85_RS09965.
- 4-Hydroxybenzoate + All-trans-Octaprenyl diphosphate → 3-Octaprenyl-4-hydroxybenzoate + Diphosphate in the cytosol. Hydroxybenzoate octaprenyltransferase (EC 2.5.1.39), encoded by ALW85_RS09580.
- 3-Octaprenyl-4-hydroxybenzoate + H+ → 2-Octaprenylphenol + CO2 in the cytosol. Octaprenyl-hydroxybenzoate decarboxylase (EC 4.1.1.98), encoded by ALW85_RS09585.
- 2-Octaprenylphenol + 0.5 O2 → 2-Octaprenyl-6-hydroxyphenol in the cytosol. 2-Octaprenylphenol hydroxylase, encoded by ALW85_RS09735.
- 2-Octaprenyl-6-hydroxyphenol + S-Adenosyl-L-methionine → 2-Octaprenyl-6-methoxyphenol + S-Adenosyl-L-homocysteine + H+ in the cytosol. 2-octaprenyl-6-hydroxyphenol methylase (EC 2.1.1.222), encoded by ALW85_RS13285.
- Farnesyl diphosphate + 8 Isopentenyl diphosphate → 8 Diphosphate + Undecaprenyl diphosphate in the cytosol. Undecaprenyl diphosphate synthase (EC 2.5.1, 2.5.1.31, 2.5.1.), encoded by ALW85_RS08920.
- 1-hydroxy-2-methyl-2-(E)-butenyl 4-diphosphate + H+ + NADH → H2O + Isopentenyl diphosphate + NAD+ in the cytosol. 1-hydroxy-2-methyl-2-(E)-butenyl 4-diphosphate reductase (ipdp) (EC 1.17.1.2), encoded by ALW85_RS03400.
- 1-deoxy-D-xylulose 5-phosphate + NAD+ + O-Phospho-4-hydroxy-L-threonine → CO2 + 2 H2O + H+ + NADH + Pyridoxine 5'-phosphate + Phosphate in the cytosol. Pyridoxine 5'-phosphate synthase, encoded by ALW85_RS12110 and ALW85_RS04615.
- O2 + Pyridoxine 5'-phosphate → Hydrogen peroxide + Pyridoxal 5'-phosphate in the cytosol. (b'', b'MCOS', b'string', array([[3707764736],        [         2],        [         1],        [         1],        [         1],        [         1]], dtype=uint32)) (EC 1.4.3.5), encoded by ALW85_RS06370.
- D-Alanine + Pyridoxal 5'-phosphate → Pyridoxamine 5'-phosphate + Pyruvate in the cytosol. D-alanine transaminase, encoded by ALW85_RS07500.
- L-Alanine + Pyridoxal 5'-phosphate → Pyridoxamine 5'-phosphate + Pyruvate in the cytosol. Alanine transaminase, encoded by ALW85_RS07500.
- ATP + Dehydroglycine + 1-deoxy-D-xylulose 5-phosphate + H+ + IscS with bound sulfur + NADPH → 4-Methyl-5-(2-phosphoethyl)-thiazole + AMP + CO2 + 2 H2O + IscS sulfur acceptor protein + NADP+ + Diphosphate in the cytosol. Thiazole phosphate synthesis, encoded by ALW85_RS00905 and ALW85_RS07455 and ALW85_RS12270.
- 2-Methyl-4-amino-5-hydroxymethylpyrimidine diphosphate + 4-Methyl-5-(2-phosphoethyl)-thiazole + H+ → Diphosphate + Thiamin monophosphate in the cytosol. Thiamine-phosphate diphosphorylase (EC 2.5.1.3), encoded by ALW85_RS07455.
- ATP + Thiamin monophosphate → ADP + Thiamine diphosphate in the cytosol. Thiamine-phosphate kinase (EC 2.7.4.16), encoded by ALW85_RS13345.
- L-Cysteine + IscS sulfur acceptor protein → L-Alanine + IscS with bound sulfur in the cytosol. ISC Cysteine desulfuration, encoded by ALW85_RS00905.
- L-Alanine + Pimeloyl-[acyl-carrier protein] → 8-Amino-7-oxononanoate + Acyl carrier protein + CO2 in the cytosol. 8-amino-7-oxononanoate synthase (EC 2.3.1.47), encoded by ALW85_RS11995.
- L-Alanine + H+ + Pimeloyl-CoA ⇌ 8-Amino-7-oxononanoate + CO2 + CoA in the cytosol. 8-amino-7-oxononanoate synthase (EC 2.3.1.47), encoded by ALW85_RS11995.
- 8-Amino-7-oxononanoate + S-Adenosyl-L-methionine ⇌ S-Adenosyl-4-methylthio-2-oxobutanoate + 7,8-Diaminononanoate in the cytosol. Adenosylmethionine-8-amino-7-oxononanoate transaminase (EC 2.6.1.62), encoded by ALW85_RS00145.
- ATP + CO2 + 7,8-Diaminononanoate → ADP + Dethiobiotin + 3 H+ + Phosphate in the cytosol. Dethiobiotin synthase (EC 6.3.3.3), encoded by ALW85_RS11980.
- [2Fe-2S] iron-sulfur cluster + S-Adenosyl-L-methionine + Dethiobiotin → [2Fe-1S] desulfurated iron-sulfur cluster + Biotin + 5'-Deoxyadenosine + H+ + L-Methionine in the cytosol. Biotin synthase, encoded by ALW85_RS12000.
- [2Fe-1S] desulfurated iron-sulfur cluster + ATP + H2O + SufBCD scaffold complex + SufSE with bound sulfur → ADP + 5 H+ + Phosphate + SufBCD with bound [2Fe-2S] cluster + SufSE sulfur acceptor complex in the cytosol. SUF [2Fe-2S] regeneration, encoded by ALW85_RS07585 and ALW85_RS07580 and ALW85_RS07575 and ALW85_RS03020.
- ATP + FADH2 + 2 Fe2+ + H2O + SufBCD with bound [2Fe-2S] cluster + 2 SufSE with bound sulfur → ADP + FAD + 7 H+ + Phosphate + SufBCD with two bound [2Fe-2S] clusters + 2 SufSE sulfur acceptor complex in the cytosol. SUF [2Fe-2S] Synthesis II, encoded by ALW85_RS03020 and ALW85_RS07585 and ALW85_RS07575 and ALW85_RS07580.
- FADH2 + 2 H+ + SufBCD with two bound [2Fe-2S] clusters → FAD + SufBCD with bound [4Fe-4S] cluster in the cytosol. SUF [4Fe-4S] Reduction, encoded by ALW85_RS07585 and ALW85_RS07580 and ALW85_RS07575.
- 4 H+ + SufBCD with bound [4Fe-4S] cluster → [4Fe-4S] iron-sulfur cluster + SufBCD scaffold complex in the cytosol. SUF [4Fe-4S] Transfer, encoded by ALW85_RS07590 and ALW85_RS07585 and ALW85_RS07580 and ALW85_RS07575.
- [4Fe-4S] iron-sulfur cluster + 2 S-Adenosyl-L-methionine + H+ + NAD+ + Octanoate (protein bound) → [2Fe-2S] iron-sulfur cluster + 2 5'-Deoxyadenosine + 2 Fe2+ + Lipoate (protein bound) + 2 L-Methionine + NADH in the cytosol. Lipoate synthase, encoded by ALW85_RS07785.
- Fe2+ + Protoporphyrin → 2 H+ + Protoheme in the cytosol. Ferrochelatase (EC 4.99.1.1), encoded by ALW85_RS07720.
- ATP + FADH2 + 2 Fe2+ + H2O + SufBCD scaffold complex + 2 SufSE with bound sulfur → ADP + FAD + 7 H+ + Phosphate + SufBCD with bound [2Fe-2S] cluster + 2 SufSE sulfur acceptor complex in the cytosol. SUF [2Fe-2S] Synthesis, encoded by ALW85_RS03020 and ALW85_RS07585 and ALW85_RS07575 and ALW85_RS07580.
- 4 H+ + SufBCD with bound [2Fe-2S] cluster → [2Fe-2S] iron-sulfur cluster + SufBCD scaffold complex in the cytosol. SUF [2Fe-2S] Transfer, encoded by ALW85_RS07590 and ALW85_RS07585 and ALW85_RS07580 and ALW85_RS07575.
- L-Cysteine + SufSE sulfur acceptor complex → L-Alanine + SufSE with bound sulfur in the cytosol. SUF Cysteine desulfuration, encoded by ALW85_RS07570 and ALW85_RS07565.
- Fe2+ + Sirohydrochlorin → 3 H+ + Siroheme in the cytosol. Sirohydrochlorin ferrochelatase (EC 4.99.1.4), encoded by ALW85_RS02810.
- S-Adenosyl-L-methionine + Dethiobiotin + Sulfur → Biotin + 5'-Deoxyadenosine + H+ + L-Methionine in the cytosol. Biotin synthase (EC 2.8.1.6), encoded by ALW85_RS12000.
- ATP + L-Cysteine + 1-deoxy-D-xylulose 5-phosphate + L-Tyrosine → 4-Hydroxy-benzyl alcohol + 4-Methyl-5-(2-phosphoethyl)-thiazole + L-Alanine + AMP + CO2 + H2O + H+ + Diphosphate in the cytosol. Thiazole phosphate synthesis, encoded by (ALW85_RS07570 or ALW85_RS00905) and ALW85_RS12270.
- ATP + L-Glutamate + TRNA (Glu) → AMP + L-Glutamyl-tRNA(Glu) + Diphosphate in the cytosol. Glutamyl-tRNA synthetase (EC 6.1.1, 6.1.1.17, 6.1.1.24), encoded by ALW85_RS08480.
- L-Glutamyl-tRNA(Glu) + H+ + NADPH → L-Glutamate 1-semialdehyde + NADP+ + TRNA (Glu) in the cytosol. Glutamyl-tRNA reductase (EC 1.2.1.70), encoded by ALW85_RS09960.
- L-Glutamate 1-semialdehyde ⇌ 5-Amino-4-oxopentanoate in the cytosol. Glutamate-1-semialdehyde aminotransferase (EC 5.4.3.8), encoded by ALW85_RS074509.
- 2 5-Amino-4-oxopentanoate → 2 H2O + H+ + Porphobilinogen in the cytosol. Porphobilinogen synthase (EC 4.2.1.24), encoded by ALW85_RS12820.
- H2O + 4 Porphobilinogen → Hydroxymethylbilane + 4 Ammonium in the cytosol. Hydroxymethylbilane synthase (EC 2.5.1.61, 4.3.1.8), encoded by ALW85_RS03105.
- Hydroxymethylbilane → H2O + Uroporphyrinogen III in the cytosol. Uroporphyrinogen-III synthase (EC 4.2.1.75), encoded by ALW85_RS03110.
- 2 S-Adenosyl-L-methionine + Uroporphyrinogen III → 2 S-Adenosyl-L-homocysteine + Dihydrosirohydrochlorin + H+ in the cytosol. Uroporphyrinogen methyltransferase (EC 2.1.1.107), encoded by ALW85_RS02810.
- Dihydrosirohydrochlorin + NAD+ → H+ + NADH + Sirohydrochlorin in the cytosol. Sirohydrochlorin dehydrogenase (NAD) (EC 1.3.1.76), encoded by ALW85_RS02810.
- 4 H+ + Uroporphyrinogen III → 4 CO2 + Coproporphyrinogen III in the cytosol. Uroporphyrinogen decarboxylase (uroporphyrinogen III) (EC 4.1.1.37), encoded by ALW85_RS02350.
- Coproporphyrinogen III + 2 H+ + O2 → 2 CO2 + 2 H2O + Protoporphyrinogen IX in the cytosol. Coproporphyrinogen oxidase (O2 required) (EC 1.3.3.3), encoded by ALW85_RS09770.
- 2 S-Adenosyl-L-methionine + Coproporphyrinogen III → 2 CO2 + 2 5'-Deoxyadenosine + 2 L-Methionine + Protoporphyrinogen IX in the cytosol. Oxygen Independent coproporphyrinogen-III oxidase (EC 1.3.98.3, 1.3.99.22), encoded by ALW85_RS01470.
- L-Glutamate + 2-Oxo-3-hydroxy-4-phosphobutanoate ⇌ 2-Oxoglutarate + O-Phospho-4-hydroxy-L-threonine in the cytosol. O-Phospho-4-hydroxy-L-threonine:2-oxoglutarate aminotransferase (EC 2.6.1.52), encoded by ALW85_RS01760.
- H2O + O-Phospho-4-hydroxy-L-threonine → 4-Hydroxy-L-threonine + Phosphate in the cytosol. 4-Hydroxy-L-threonine synthase (EC 4.2.3, 4.2.3.1), encoded by ALW85_RS12355.
- Adenosyl cobyrinate diamide + 4 ATP + 4 L-Glutamine + 4 H2O → Adenosyl-cobyric acid + 4 ADP + 4 L-Glutamate + 4 H+ + 4 Phosphate in the cytosol. Adenosylcobyric acid synthase (glutamine-hydrolysing) (EC 6.3.5.10), no gene assigned.
- 2-Demethylmenaquinol 8 + S-Adenosyl-L-methionine → S-Adenosyl-L-homocysteine + H+ + Menaquinol 8 in the cytosol. S-adenosylmethione:2-demthylmenaquinole methyltransferase (menaquinone 8) (EC 2.1.1.163), encoded by ALW85_RS05940.
- L-Aspartate + H+ → Beta-Alanine + CO2 in the cytosol. Aspartate 1-decarboxylase (EC 4.1.1.11, 4.1.1.15), no gene assigned.
- Beta-Alanine + ATP + (R)-Pantoate → AMP + H+ + (R)-Pantothenate + Diphosphate in the cytosol. Pantothenate synthase (EC 6.3.2.1), encoded by ALW85_RS00415.
- ATP + (R)-Pantothenate → D-4'-Phosphopantothenate + ADP + H+ in the cytosol. Pantothenate kinase (EC 2.7.1.33), encoded by ALW85_RS12830.
- D-4'-Phosphopantothenate + CTP + L-Cysteine → N-((R)-4-Phosphopantothenoyl)-L-cysteine + CMP + H+ + Diphosphate in the cytosol. Phosphopantothenate-cysteine ligase (EC 6.3.2.5), encoded by ALW85_RS07655.
- N-((R)-4-Phosphopantothenoyl)-L-cysteine + H+ → CO2 + Pantetheine 4'-phosphate in the cytosol. Phosphopantothenoylcysteine decarboxylase (EC 4.1.1.36), encoded by ALW85_RS07655.
- ATP + H+ + Pantetheine 4'-phosphate → Dephospho-CoA + Diphosphate in the cytosol. Pantetheine-phosphate adenylyltransferase (EC 2.7.7.3), encoded by ALW85_RS05055.
- ATP + Dephospho-CoA → ADP + CoA + H+ in the cytosol. Dephospho-CoA kinase (EC 2.7.1.24), encoded by ALW85_RS03145.
- S-Adenosyl-L-methionine + Cobalt-precorrin-2 → S-Adenosyl-L-homocysteine + Cobalt-precorrin 3 + H+ in the cytosol. Precorrin-2 C20-methyltransferase (EC 2.1.1.151), no gene assigned.
- S-Adenosyl-L-methionine + Cobalt-precorrin 3 → S-Adenosyl-L-homocysteine + Cobalt-precorrin 4 in the cytosol. Precorrin-3B C17-methyltransferase (EC 2.1.1.131), no gene assigned.
- Cobalt-precorrin 6 + H+ + NADPH → Cobalt-dihydro-precorrin 6 + NADP+ in the cytosol. Precorrin-6A reductase (EC 1.3.1.54), no gene assigned.
- D-Ribulose 5-phosphate → 3,4-dihydroxy-2-butanone 4-phosphate + Formate + H+ in the cytosol. 3,4-Dihydroxy-2-butanone-4-phosphate synthase (EC 4.1.99.12), encoded by ALW85_RS13330.
- 4-(1-D-Ribitylamino)-5-aminouracil + 3,4-dihydroxy-2-butanone 4-phosphate → 6,7-Dimethyl-8-(1-D-ribityl)lumazine + 2 H2O + Phosphate in the cytosol. Riboflavin synthase (EC 2.5.1.78, 2.5.1.9), encoded by ALW85_RS13335 or ALW85_RS13325.
- 2 6,7-Dimethyl-8-(1-D-ribityl)lumazine → 4-(1-D-Ribitylamino)-5-aminouracil + Riboflavin in the cytosol. Riboflavin synthase (EC 2.5.1.9), encoded by ALW85_RS13325.
- ATP + Riboflavin → ADP + FMN + H+ in the cytosol. Riboflavin kinase (EC 2.7.1.26), encoded by ALW85_RS05960.
- ATP + FMN + H+ → FAD + Diphosphate in the cytosol. FMN adenylyltransferase (EC 2.7.7.2), encoded by ALW85_RS05960.
- FMN + H+ + NADPH → Reduced FMN + NADP+ in the cytosol. FMN reductase (EC 1.5.1.-, 1.5.1.38, 1.5.1.39), encoded by ALW85_RS05235.
- H+ + NADPH + Riboflavin → NADP+ + Reduced riboflavin in the cytosol. Flavin reductase (EC 1.5.1.30, 1.5.1.41), encoded by ALW85_RS03125 or (ALW85_RS04465 and ALW85_RS04460).
- ATP + GTP → AMP + Guanosine 3'-diphosphate 5'-triphosphate + H+ in the cytosol. GTP diphosphokinase (EC 2.7.6.5), encoded by ALW85_RS01940.
- Guanosine 3'-diphosphate 5'-triphosphate + H2O → GTP + Diphosphate in the cytosol. Guanosine 3'-diphosphate 5'-triphosphate 3'-diphosphatase (EC 3.1.7.2), encoded by ALW85_RS01940.
- 4-Amino-5-hydroxymethyl-2-methylpyrimidine + ATP → 4-Amino-2-methyl-5-phosphomethylpyrimidine + ADP + H+ in the cytosol. Hydroxymethylpyrimidine kinase (ATP) (EC 2.7.1.49), encoded by ALW85_RS07460.
- 4-Amino-2-methyl-5-phosphomethylpyrimidine + ATP → 2-Methyl-4-amino-5-hydroxymethylpyrimidine diphosphate + ADP in the cytosol. Phosphomethylpyrimidine kinase (EC 2.7.4.7), encoded by ALW85_RS07460.
- 3-Methyl-2-oxobutanoate + H2O + 5,10-Methylenetetrahydrofolate → 2-Dehydropantoate + 5,6,7,8-Tetrahydrofolate in the cytosol. 3-methyl-2-oxobutanoate hydroxymethyltransferase (EC 2.1.2.11), encoded by ALW85_RS00410.
- 2-Dehydropantoate + H+ + NADPH → NADP+ + (R)-Pantoate in the cytosol. 2-dehydropantoate 2-reductase (EC 1.1.1.169), encoded by ALW85_RS06890.
- ATP + NAD+ → ADP + H+ + NADP+ in the cytosol. NAD kinase (EC 2.7.1.23), encoded by ALW85_RS07730.
- H+ + L-Threonine O-3-phosphate → D-1-Aminopropan-2-ol O-phosphate + CO2 in the cytosol. L threonine phosphate decarboxylase (EC 4.1.1.81), no gene assigned.
- ATP + Thiamin → ADP + H+ + Thiamin monophosphate in the cytosol. Thiamine kinase (EC 2.7.1.89), no gene assigned.
- 5-amino-1-(5-phospho-D-ribosyl)imidazole + H2O + NAD+ → 4-Amino-2-methyl-5-phosphomethylpyrimidine + 2 Formate + 3 H+ + NADH in the cytosol. 4-amino-2-methyl-5-phosphomethylpyrimidine synthetase, encoded by ALW85_RS00210.
- L-Aspartate + Ubiquinone-8 → H+ + Iminoaspartate + Ubiquinol-8 in the cytosol. L-aspartate oxidase, encoded by ALW85_RS09850.
- Dihydroxyacetone phosphate + Iminoaspartate → 2 H2O + Phosphate + Quinolinate in the cytosol. Quinolinate synthase (EC 2.5.1.72), encoded by ALW85_RS00380.
- 2 H+ + 5-Phospho-alpha-D-ribose 1-diphosphate + Quinolinate → CO2 + Nicotinate D-ribonucleotide + Diphosphate in the cytosol. Nicotinate-nucleotide diphosphorylase (carboxylating) (EC 2.4.2.19), encoded by ALW85_RS11070.
- 5,6-Dimethylbenzimidazole + Nicotinate D-ribonucleotide → N1-(5-Phospho-alpha-D-ribosyl)-5,6-dimethylbenzimidazole + H+ + Nicotinate in the cytosol. Nicotinate-nucleotide dimethylbenzimidazole phosphoribosyltransferase (EC 2.4.2.21), no gene assigned.
- N1-(5-Phospho-alpha-D-ribosyl)-5,6-dimethylbenzimidazole + H2O → Phosphate + N1-(alpha-D-ribosyl)-5,6-dimethylbenzimidazole in the cytosol. Alpha-ribazole 5-phosphate phosphatase (EC 3.1.3.73), no gene assigned.
- L-Aspartate + Menaquinone 8 → H+ + Iminoaspartate + Menaquinol 8 in the cytosol. L-aspartate oxidase, encoded by ALW85_RS09850.
- L-Aspartate + Fumarate → H+ + Iminoaspartate + Succinate in the cytosol. L-aspartate oxidase (EC 1.5.99), encoded by ALW85_RS09850.
- L-Aspartate + O2 → Hydrogen peroxide + H+ + Iminoaspartate in the cytosol. L-aspartate oxidase (EC 1.4.3.16), encoded by ALW85_RS09850.
- 1,4-dihydroxy-2-napthoyl-CoA + H2O → CoA + 1,4-Dihydroxy-2-naphthoate + H+ in the cytosol. 1,4-dihydroxy-2-napthoyl-CoA thioesterase, encoded by ALW85_RS01110.
- 2,5-Diamino-6-(ribosylamino)-4-(3H)-pyrimidinone 5'-phosphate + H2O + H+ → 5-Amino-6-(5'-phosphoribosylamino)uracil + Ammonium in the cytosol. Diaminohydroxyphosphoribosylaminopryrimidine deaminase (25drapp) (EC 3.5.4.26), encoded by ALW85_RS04145.
- 5-Amino-6-(5'-phosphoribosylamino)uracil + H+ + NADPH → 5-Amino-6-(5'-phosphoribitylamino)uracil + NADP+ in the cytosol. 5-amino-6-(5-phosphoribosylamino)uracil reductase (EC 1.1.1.193), encoded by ALW85_RS04145.
- 5-Amino-6-(5'-phosphoribitylamino)uracil + H2O → 4-(1-D-Ribitylamino)-5-aminouracil + Phosphate in the cytosol. Pyrimidine phosphatase (EC 3.1.3.-, 3.1.3.104), encoded by ALW85_RS13325 and ALW85_RS13335.
- 2-Octaprenyl-3-methyl-5-hydroxy-6-methoxy-1,4-benzoquinol + S-Adenosyl-L-methionine → S-Adenosyl-L-homocysteine + H+ + Ubiquinol-8 in the cytosol. 3-Dimethylubiquinonol 3-methyltransferase (EC 2.1.1.64), encoded by ALW85_RS13285.
- D-Erythrose 4-phosphate + H2O + NAD+ ⇌ 4-Phospho-D-erythronate + 2 H+ + NADH in the cytosol. Erythrose 4-phosphate dehydrogenase (EC 1.2.1.72), encoded by ALW85_RS01725.
- 4-Phospho-D-erythronate + NAD+ ⇌ H+ + NADH + 2-Oxo-3-hydroxy-4-phosphobutanoate in the cytosol. Erythronate 4-phosphate (4per) dehydrogenase (EC 1.1.1.290), encoded by ALW85_RS01765 or ALW85_RS08790.
- FAD + H+ + NADPH → FADH2 + NADP+ in the cytosol. FAD reductase (EC 1.5.1.30, 1.5.1.45), encoded by ALW85_RS04460 and ALW85_RS04465.
- Hydroxymethylglutathione + NAD+ ⇌ S-Formylglutathione + H+ + NADH in the cytosol. Formaldehyde dehydrogenase (EC 1.1.1, 1.1.1.284), encoded by ALW85_RS04745.
- S-Formylglutathione + H2O → Formate + Reduced glutathione + H+ in the cytosol. S-Formylglutathione hydralase (EC 3.1.2.12), encoded by ALW85_RS04750.
- ATP + GDP → AMP + H+ + Guanosine 3',5'-bis(diphosphate) in the cytosol. GDP diphosphokinase (EC 2.7.6.5), encoded by ALW85_RS01940.
- H2O + Guanosine 3',5'-bis(diphosphate) → GDP + Diphosphate in the cytosol. Guanosine-3',5'-bis(diphosphate) 3'-diphosphatase (EC 3.1.7.2), encoded by ALW85_RS01940.
- ATP + Gamma-L-Glutamyl-L-cysteine + Glycine → ADP + Reduced glutathione + H+ + Phosphate in the cytosol. Glutathione synthetase (EC 6.3.2.3), encoded by ALW85_RS06740.
- 4 H+ + IscU with bound [2Fe-2S] cluster → [2Fe-2S] iron-sulfur cluster + IscU scaffold protein in the cytosol. ISC [2Fe-2S] Transfer, encoded by ALW85_RS07590 and ALW85_RS07565.
- 4 H+ + IscU with bound [4Fe-4S] cluster → [4Fe-4S] iron-sulfur cluster + IscU scaffold protein in the cytosol. ISC [4Fe-4S] Transfer, encoded by ALW85_RS07590 and ALW85_RS07565.
- H+ + Octanoyl-ACP (n-C8:0ACP) → Acyl carrier protein + Octanoate (protein bound) in the cytosol. Lipoyl(octanoyl) transferase, encoded by ALW85_RS07780.
- ATP + H+ + MoaD Protein with carboxylate → MoaD Protein with bound AMP + Diphosphate in the cytosol. Molybdopterin synthase sulfurylase, encoded by ALW85_RS12270.
- H2O + NAD+ → AMP + 2 H+ + NMN in the cytosol. NAD diphosphatase (EC 3.6.1.22, 3.6.1.9), encoded by ALW85_RS09125.
- H2O + NMN → Ammonium + Nicotinate D-ribonucleotide in the cytosol. Nicotinamide-nucleotide amidase (EC 3.5.1.42), encoded by ALW85_RS13355.
- 2-Octaprenyl-6-methoxy-1,4-benzoquinol + S-Adenosyl-L-methionine → 2-Octaprenyl-3-methyl-6-methoxy- 1,4-benzoquinol + S-Adenosyl-L-homocysteine + H+ in the cytosol. 2-Octaprenyl-6-methoxy-benzoquinol methylase (EC 2.1.1.201), encoded by ALW85_RS05940.
- S-Adenosyl-L-methionine + NADPH + L-Tyrosine → P-Cresol + 5'-Deoxyadenosine + Dehydroglycine + H+ + L-Methionine + NADP+ in the cytosol. Tyrosine lyase (EC 4.1.99.19), encoded by ALW85_RS01500.
- Apoprotein + CoA → Acyl carrier protein + H+ + Adenosine 3',5'-bisphosphate in the cytosol. Acyl-carrier protein synthase (EC 2.7.8.7), encoded by ALW85_RS12105.
- ATP + Deamino-NAD+ + Ammonium → AMP + H+ + NAD+ + Diphosphate in the cytosol. NAD synthase (nh3) (EC 6.3.1.5, 6.3.5.1), encoded by ALW85_RS09870.
- GTP + H2O → 2-Amino-4-hydroxy-6-(erythro-1,2,3-trihydroxypropyl)dihydropteridine triphosphate + Formate + H+ in the cytosol. GTP cyclohydrolase I (EC 3.5.4.16), encoded by ALW85_RS06040.
- 2-Amino-4-hydroxy-6-(erythro-1,2,3-trihydroxypropyl)dihydropteridine triphosphate + H2O → Dihydroneopterin monophosphate + H+ + Diphosphate in the cytosol. Dihydroneopterin triphosphate pyrophosphatase (EC 3.6.1.67), encoded by ALW85_RS11770 or ALW85_RS11575.
- Dihydroneopterin monophosphate + H2O → Dihydroneopterin + Phosphate in the cytosol. Dihydroneopterin monophosphate dephosphorylase (EC 3.6.1, 3.6.1.-), encoded by ALW85_RS06855.
- Dihydroneopterin ⇌ 6-hydroxymethyl dihydropterin + Glycolaldehyde in the cytosol. Dihydroneopterin aldolase reversible (EC 4.1.2.25), encoded by ALW85_RS01155.
- 6-hydroxymethyl dihydropterin + ATP → 6-hydroxymethyl-dihydropterin pyrophosphate + AMP + H+ in the cytosol. 6-hydroxymethyl-dihydropterin pyrophosphokinase (EC 2.7.6.3), encoded by ALW85_RS00400.
- S-Adenosyl-L-methionine + Malonyl CoA → S-Adenosyl-L-homocysteine + Malonyl-CoA methyl ester in the cytosol. Malonyl-CoA methyltransferase, encoded by ALW85_RS11985.
- H+ + Malonyl-[acyl-carrier protein] + Malonyl-CoA methyl ester → CO2 + CoA + 3-Oxo-glutaryl-[acyl-carrier protein] methyl ester in the cytosol. 3-Oxo-glutaryl-[ACP] methyl ester synthase, encoded by ALW85_RS08590.
- H+ + NADPH + 3-Oxo-glutaryl-[acyl-carrier protein] methyl ester → 3-Hydroxyglutaryl-[acyl-carrier protein] methyl ester + NADP+ in the cytosol. 3-Oxo-glutaryl-[ACP] methyl ester reductase, encoded by ALW85_RS08600.
- 3-Hydroxyglutaryl-[acyl-carrier protein] methyl ester → Enoylglutaryl-[acyl-carrier protein] methyl ester + H2O in the cytosol. 3-Oxo-glutaryl-[ACP] methyl ester dehydratase (EC 4.2.1.59), encoded by ALW85_RS08890.
- Enoylglutaryl-[acyl-carrier protein] methyl ester + H+ + NADPH → Glutaryl-[acyl-carrier protein] methyl ester + NADP+ in the cytosol. Enoylglutaryl-[ACP] methyl ester reductase (EC 1.3.1.10), encoded by ALW85_RS11515.
- Glutaryl-[acyl-carrier protein] methyl ester + H+ + Malonyl-[acyl-carrier protein] → Acyl carrier protein + CO2 + 3-Oxo-pimeloyl-[acyl-carrier protein] methyl ester in the cytosol. 3-Oxo-pimeloyl-[ACP] methyl ester synthase, encoded by ALW85_RS08610.
- H+ + NADPH + 3-Oxo-pimeloyl-[acyl-carrier protein] methyl ester → 3-Hydroxypimeloyl-[acyl-carrier protein] methyl ester + NADP+ in the cytosol. 3-Oxo-pimeloyl-[ACP] methyl ester reductase, encoded by ALW85_RS08600.
- 3-Hydroxypimeloyl-[acyl-carrier protein] methyl ester → Enoylpimeloyl-[acyl-carrier protein] methyl ester + H2O in the cytosol. 3-Oxo-pimeloyl-[ACP] methyl ester dehydratase (EC 4.2.1.59), encoded by ALW85_RS08890.
- Enoylpimeloyl-[acyl-carrier protein] methyl ester + H+ + NADPH → NADP+ + Pimeloyl-[acyl-carrier protein] methyl ester in the cytosol. Enoylpimeloyl-[ACP] methyl ester reductase (EC 1.3.1.10), encoded by ALW85_RS11515.
- H2O + Pimeloyl-[acyl-carrier protein] methyl ester → Methanol + Pimeloyl-[acyl-carrier protein] in the cytosol. Pimeloyl-[ACP] methyl ester esterase (EC 3.1.1.85), encoded by ALW85_RS11990.